Transport, solvent extrusion in an organism or community that the file does not name
Subsystem of SRR9205695.asm1 (Gibbons-Lab/2021_microbiome_course_data), a genome-scale metabolic model of an organism or community that the file does not name. It holds 16 reactions and 7 genes.
The model file names no subsystems; reactions are grouped by the subsystem or pathway that their identifiers have in BiGG, VMH, KEGG or MetaCyc, so a group may be only a fragment of its pathway.

reaction | equation | compartment | EC | gene rule | PMID
APCt5: Ampicilin  transport out via proton antiport TtgABC system  cytoplasmexternal | Ampicillin [cytosol] + H+ [periplasm] => Ampicillin [extracellular space] + H+ [cytosol] | several | - | k141_39_493 or (k141_37_119 and k141_39_71 and k141_52_45) | -
APCt6: Ampicilin  transport out via proton antiport TtgABC system  periplasmexternal | Ampicillin [periplasm] + H+ [periplasm] => Ampicillin [extracellular space] + H+ [cytosol] | several | - | k141_39_493 or (k141_37_119 and k141_39_71 and k141_52_45) | -
CMt2ex: Chloramphenicol extrusion | Chloramphenicol [cytosol] + H+ [periplasm] => Chloramphenicol [extracellular space] + H+ [cytosol] | several | - | k141_39_493 or (k141_37_119 and k141_39_71 and k141_52_45) | -
CMtexabc: Chloramphenicol extrusion via ABC system | ATP [cytosol] + Chloramphenicol [cytosol] + H2O [cytosol] => ADP [cytosol] + Chloramphenicol [extracellular space] + H+ [cytosol] + Phosphate [cytosol] | several | - | k141_44_114 | -
FALDep: Formaldehyde extrusion pump | Formaldehyde [cytosol] + H+ [periplasm] => Formaldehyde [extracellular space] + H+ [cytosol] | several | - | k141_39_71 and k141_52_47 | -
FALDtpp2: Formaldehyde extrusion  pp | Formaldehyde [cytosol] + H+ [periplasm] => Formaldehyde [periplasm] + H+ [cytosol] | several | - | k141_60_17 | -
INDOLEt5: Indole transport out via proton antiport  cytosolexternal | H+ [periplasm] + Indole [cytosol] => H+ [cytosol] + Indole [extracellular space] | several | - | k141_39_493 or (k141_37_119 and k141_39_71 and k141_52_45) | -
INDOLEt6: Indole transport out via proton antiport  periplasmexternal | H+ [periplasm] + Indole [periplasm] => H+ [cytosol] + Indole [extracellular space] | several | - | k141_39_493 or (k141_37_119 and k141_39_71 and k141_52_45) | -
MXYLt5: M xylene  transport out via proton antiport  cytosolexternal | H+ [periplasm] + M-Xylene [cytosol] => H+ [cytosol] + M-Xylene [extracellular space] | several | - | k141_39_493 or (k141_37_119 and k141_39_71 and k141_52_45) | -
MXYLt6: M xylene transport out via proton antiport  periplasmexternal | H+ [periplasm] + M-Xylene [periplasm] => H+ [cytosol] + M-Xylene [extracellular space] | several | - | k141_39_493 or (k141_37_119 and k141_39_71 and k141_52_45) | -
PEALtabc: Phenylethanol extrusiont via ABC system | ATP [cytosol] + H2O [cytosol] + Phenylethyl alcohol [cytosol] => ADP [cytosol] + H+ [cytosol] + Phenylethyl alcohol [extracellular space] + Phosphate [cytosol] | several | - | k141_44_114 | -
PXYLt5: P xylene  transport out via proton antiport  cytosolexternal | H+ [periplasm] + P-methyltoluene [cytosol] => H+ [cytosol] + P-methyltoluene [extracellular space] | several | - | k141_39_493 or (k141_37_119 and k141_39_71 and k141_52_45) | -
PXYLt6: P xylene transport out via proton antiport  periplasmexternal | H+ [periplasm] + P-methyltoluene [periplasm] => H+ [cytosol] + P-methyltoluene [extracellular space] | several | - | k141_39_493 or (k141_37_119 and k141_39_71 and k141_52_45) | -
TOLt5: Toluene  transport out via proton antiport  cytosolexternal | H+ [periplasm] + Toluene [cytosol] => H+ [cytosol] + Toluene [extracellular space] | several | - | k141_39_493 or (k141_37_119 and k141_39_71 and k141_52_45) | -
TOLt6: Toluene transport out via proton antiport  periplasmexternal | H+ [periplasm] + Toluene [periplasm] => H+ [cytosol] + Toluene [extracellular space] | several | - | k141_39_493 or (k141_37_119 and k141_39_71 and k141_52_45) | -
TTRCYCt5: Tetracycline transport via TtgABC  system | H+ [periplasm] + Tetracycline [cytosol] => H+ [cytosol] + Tetracycline [extracellular space] | several | - | k141_39_493 or (k141_37_119 and k141_39_71 and k141_52_45) | -

Genes: k141_39_493, k141_37_119, k141_39_71, k141_52_45, k141_44_114, k141_52_47, k141_60_17